Nitrogen cycle - Sideroxydans sp. CL21
KEGG pathway side01310
Organism: Sideroxydans sp. CL21 (Prokaryotes > Bacteria > Pseudomonadota > Betaproteobacteria)
Projected from a reference pathway through KEGG orthologs, so not all of it need apply to this organism.
Class: Pathway map

[Reactions]
* Nitrogen => Ammonia. 16 ATP + Nitrogen + 8 Reduced ferredoxin + 8 H+ + 16 H2O <=> 16 Orthophosphate + 16 ADP + 8 Oxidized ferredoxin + 2 Ammonia + Hydrogen (R05185, EC 1.18.6.1). Catalysed by nitrogenase molybdenum-iron protein beta chain: source:FIG (SIDCL21_2692).
* Nitrite => Ammonia. Ammonia + 3 NAD+ + 2 H2O <=> Nitrite + 3 NADH + 3 H+ (R00787, EC 1.7.1.4). Catalysed by nitrite reductase [NAD(P)H] large subunit: source:FIG (SIDCL21_2231).
